One subsystem of Aliivibrio_sp_A21_bc65_testmultiplegenomes (TheMEMOLab/SalmonMicrobialGenomeAtlas_SMGA), a genome-scale metabolic model of an organism or community that the file does not name: 5 reactions and 4 genes.
The model file names no subsystems; reactions are grouped by the subsystem or pathway that their identifiers have in BiGG, VMH, KEGG or MetaCyc, so a group may be only a fragment of its pathway.

- H2O + GTP => H+ + Formate + 2-Amino-4-hydroxy-6-(erythro-1,2,3-trihydroxypropyl)dihydropteridine triphosphate in the cytosol. GTP 7 8 8 9 dihydrolase (EC 3.5.4.16), encoded by Aliivibrio_sp._A21_bc65__testmultiplegenomes.RAST.CDS.442.
- 1,4-Dihydroxy-2-naphthoate + All-trans-Octaprenyl diphosphate => Diphosphate + CO2 + 2-Demethylmenaquinol 8 in the cytosol. 1 4 dihydroxy 2 naphthoate octaprenyltransferase (EC 2.5.1.74), encoded by Aliivibrio_sp._A21_bc65__testmultiplegenomes.RAST.CDS.1982.
- S-Adenosyl-L-methionine + 2-Demethylmenaquinol 8 <=> H+ + S-Adenosyl-L-homocysteine + Menaquinol 8 in the cytosol. ADOMET DMK METHYLTRANSFER RXNc (EC 2.1.1.163), encoded by Aliivibrio_sp._A21_bc65__testmultiplegenomes.RAST.CDS.2205.
- S-Adenosyl-L-methionine + 2-Octaprenyl-3-methyl-5-hydroxy-6-methoxy-1,4-benzoquinol <=> H+ + S-Adenosyl-L-homocysteine + Ubiquinol-8 in the cytosol. 5 demethylubiquinone 8 methyltransferase (EC 2.1.1.64), encoded by Aliivibrio_sp._A21_bc65__testmultiplegenomes.RAST.CDS.934.
- S-Adenosyl-L-methionine + 2-Octaprenyl-6-methoxy-1,4-benzoquinol <=> H+ + S-Adenosyl-L-homocysteine + 2-Octaprenyl-3-methyl-6-methoxy- 1,4-benzoquinol in the cytosol. 2 OCTAPRENYL METHOXY BENZOQ METH RXNc (EC 2.1.1.201), encoded by Aliivibrio_sp._A21_bc65__testmultiplegenomes.RAST.CDS.2205.

Subsystem: superpathway of chorismate metabolism